One subsystem of Path2Models BMID000000142639, a genome-scale metabolic model of Chlamydia trachomatis L3/404/LN: 1 reaction and 2 genes.
The model assigns no subsystems; reactions are grouped by the KEGG pathway of their KEGG reaction, so a group may be only a fragment of its pathway. Arrows are two-way because the pipeline did not curate directions.

- indole + D-glyceraldehyde 3-phosphate <-> (1S,2R)-1-C-(indol-3-yl)glycerol 3-phosphate(2-) in the intracellular. (1S,2R)-1-C-(indol-3-yl)glycerol 3-phosphate D-glyceraldehyde-3-phosphate-lyase (EC 4.1.2.8, 4.2.1.20), encoded by L3404_00171 or MetaCyc_GJU4_176_MONOMER.

Genes: L3404_00171, MetaCyc_GJU4_176_MONOMER

Subsystem: Benzoxazinoid biosynthesis